Path2Models BMID000000142601: Styrene degradation
Organism: Burkholderia pseudomallei BPC006
5 reactions and 7 genes.
The model assigns no subsystems; reactions are grouped by the KEGG pathway of their KEGG reaction, so a group may be only a fragment of its pathway. Arrows are two-way because the pipeline did not curate directions.

1. Homogentisate:oxygen 1,2-oxidoreductase (decyclizing) (MNXR2959_i), EC 1.13.11.5
   H(+) + 4-maleylacetoacetate ⇌ homogentisate + dioxygen  (intracellular)
   Genes: BPC006_I3256
   KEGG R02519

2. 4-fumarylacetoacetate fumarylhydrolase (MNXR2339_i), EC 3.7.1.2
   H2O + 4-fumarylacetoacetate(2-) ⇌ H(+) + acetoacetate + fumarate(2-)  (intracellular)
   Genes: BPC006_I0424 or BPC006_I3255
   KEGG R01364

3. Phenylacetaldehyde:NAD+ oxidoreductase (MNXR652_i), EC 1.2.1.39, 1.2.1.5
   H2O + phenylacetaldehyde + NAD(+) ⇌ 2 H(+) + NADH(2-) + phenylacetate  (intracellular)
   Genes: BPC006_II1218
   KEGG R02536

4. 2-phenylacetamide amidohydrolase (MNXR706_i), EC 3.5.1.4
   H(+) + H2O + 2-phenylacetamide ⇌ H(+) + NH4(+) + phenylacetate  (intracellular)
   Genes: BPC006_I1312 or BPC006_II1267 or BPC006_II3067
   KEGG R02540

5. R05551 (MNXR55043_i), EC 3.5.1.4, 3.5.1.49
   H2O + acrylamide ⇌ acrylate + NH4(+)  (intracellular)
   Genes: BPC006_I1312 or BPC006_II1267 or BPC006_II3067
   KEGG R05551

Genes: BPC006_I3256, BPC006_I0424, BPC006_I3255, BPC006_II1218, BPC006_I1312, BPC006_II1267, BPC006_II3067